A KEGG organism pathway
Organism: Streptomyces sp. RLB1-33 (Prokaryotes > Bacteria > Actinomycetota > Streptomyces)
Genes are placed on KEGG's reference pathway by orthology. The organism may not use every step.

[Genes]
  HEP84_35220: lectin [K01201; EC 3.2.1.45]
  HEP84_22245: aromatic amino acid ammonia-lyase [K01745; EC 4.3.1.3]
  hutH (HEP84_31975): (GenBank) histidine ammonia-lyase [K01745; EC 4.3.1.3]
  HEP84_39545: aromatic amino acid ammonia-lyase [K01745; EC 4.3.1.3]

This pathway is Cornified envelope formation - Streptomyces sp. RLB1-33.
KEGG pathway strl04382
Class: Organismal Systems > Development and regeneration
